Glycolysis/gluconeogenesis in Escherichia coli MP021017 11
Subsystem of AGORA2 Escherichia coli MP021017 11, a genome-scale metabolic model of Escherichia coli MP021017 11, version 2.01. It holds 38 reactions and 65 genes.

1. 6-phospho-beta-glucosidase (6PHBG), EC 3.2.1.86
   Water + Salicin 6-phosphate → 2-(Hydroxymethyl)phenol + D-Glucose 6-phosphate  (cytosol)
   Genes: ECMP02101711_RS07940 or WP_001687900.1 or WP_000110363.1 or ECMP02101711_RS03580 or WP_001410054.1

2. alpha-D-Glucose 6-phosphate ketol-isomerase (G6PI), EC 5.3.1.9
   D-Glucose 6-phosphate ⇌ beta-D-glucose 6-phosphate  (cytosol)
   Genes: ECMP02101711_RS02165 or WP_000789986.1

3. beta-D-Glucose 6-phosphate ketol-isomerase (G6PI3), EC 5.3.1.9
   beta-D-glucose 6-phosphate ⇌ D-Fructose 6-phosphate  (cytosol)
   Genes: WP_000789986.1 or ECMP02101711_RS02165

4. Phosphofructokinase (PFK), EC 2.7.1.11
   ATP + D-Fructose 6-phosphate → ADP + D-Fructose 1,6-bisphosphate + proton  (cytosol)
   Genes: 1116065.3.1950_23.peg or 1116065.3.4472_22.peg

5. Fructose-Bisphosphate Aldolase (FBA), EC 4.1.2.13
   D-Fructose 1,6-bisphosphate ⇌ Dihydroxyacetone phosphate + Glyceraldehyde 3-phosphate  (cytosol)
   Genes: 1116065.3.2370_4.peg or 1116065.3.3312_5.peg

6. Triose-Phosphate Isomerase (TPI), EC 5.3.1.1
   Dihydroxyacetone phosphate ⇌ Glyceraldehyde 3-phosphate  (cytosol)
   Genes: 1116065.3.4476_45.peg

7. Glyceraldehyde-3-Phosphate Dehydrogenase (GAPD), EC 1.2.1.12, 1.2.1.59
   Glyceraldehyde 3-phosphate + Nicotinamide adenine dinucleotide + hydrogenphosphate ⇌ 3-Phospho-D-glyceroyl phosphate + proton + Nicotinamide adenine dinucleotide - reduced  (cytosol)
   Genes: 1116065.3.1544_11.peg

8. Acylphosphatase (ACYP), EC 3.6.1.7
   3-Phospho-D-glyceroyl phosphate + Water → 3-Phospho-D-glycerate + proton + hydrogenphosphate  (cytosol)
   Genes: ECMP02101711_RS17975

9. Phosphoglycerate Kinase (PGK), EC 2.7.2.3
   3-Phospho-D-glycerate + ATP ⇌ 3-Phospho-D-glyceroyl phosphate + ADP  (cytosol)
   Genes: 1116065.3.3313_30.peg

10. Diphosphoglyceromutase (DPGM), EC 5.4.2.4
   3-Phospho-D-glyceroyl phosphate ⇌ 2,3-bisphosphonato-D-glycerate(5-) + proton  (cytosol)
   Genes: ECMP02101711_RS12290

11. Phosphoglycerate Mutase (PGM), EC 5.4.2.1, 5.4.2.11, 5.4.2.12
   D-Glycerate 2-phosphate ⇌ 3-Phospho-D-glycerate  (cytosol)
   Genes: 1116065.3.4126_34.peg or 1116065.3.783_33.peg or 1116065.3.94_33.peg

12. Fructose-Bisphosphatase (FBP), EC 3.1.3.11
   D-Fructose 1,6-bisphosphate + Water → D-Fructose 6-phosphate + hydrogenphosphate  (cytosol)
   Genes: 1116065.3.3317_10.peg or 1116065.3.4482_10.peg or 1116065.3.4810_8.peg

13. Glucose-6-Phosphate Isomerase (PGI), EC 5.3.1.9
   D-Glucose 6-phosphate ⇌ D-Fructose 6-phosphate  (cytosol)
   Genes: 1116065.3.4582_27.peg

14. phosphoglucomutase (PGMT2), EC 5.4.2.2
   beta D-Glucose 1-phosphate ⇌ beta-D-glucose 6-phosphate  (cytosol)
   Genes: (ECMP02101711_RS16210 or WP_000775794.1) or (WP_000775794.1 or ECMP02101711_RS16210)

15. Phosphoglucomutase (PGMT), EC 5.4.2.2, 5.4.2.5, 5.4.2.8
   D-Glucose 1-phosphate ⇌ D-Glucose 6-phosphate  (cytosol)
   Genes: (WP_001297249.1 or ECMP02101711_RS19445) or (WP_000775794.1 or ECMP02101711_RS16210)

16. Salicin 6 phosphate glucohydrolase (6PHBG2), EC 3.2.1.86
   Water + Salicin 6-phosphate → 2-(Hydroxymethyl)phenol + beta-D-glucose 6-phosphate  (cytosol)
   Genes: ECMP02101711_RS08935 or (ECMP02101711_RS03580 or WP_000110363.1 or WP_001410054.1 or WP_001687900.1 or ECMP02101711_RS07940) or (WP_000110363.1 or WP_001410054.1 or ECMP02101711_RS03580 or ECMP02101711_RS07940 or WP_001687900.1)

17. Arbutin 6-phosphate glucohydrolase (AB6PGH), EC 3.2.1.86
   Arbutin 6-phosphate + Water → D-Glucose 6-phosphate + Hydroquinone  (cytosol)
   Genes: WP_001410054.1 or WP_000110363.1 or ECMP02101711_RS03580 or WP_001687900.1 or ECMP02101711_RS07940

18. Arbutin 6-phosphate glucohydrolase (AB6PGH2), EC 3.2.1.86
   Arbutin 6-phosphate + Water → beta-D-glucose 6-phosphate + Hydroquinone  (cytosol)
   Genes: ECMP02101711_RS08935 or (WP_001687900.1 or ECMP02101711_RS07940 or ECMP02101711_RS03580 or WP_000110363.1 or WP_001410054.1) or (ECMP02101711_RS03580 or WP_000110363.1 or WP_001410054.1 or ECMP02101711_RS07940 or WP_001687900.1)

19. alpha-D-Hexose 1-phosphate 1,6-phosphomutase (AHPPM)
   alpha-D-Hexose 1-phosphate ⇌ alpha-D-Hexose 6-phosphate  (cytosol)
   Genes: ECMP02101711_RS16210 or WP_000775794.1

20. alcohol dehydrogenase (ethanol) (ALCD2x), EC 1.1.1.1, 1.1.1.71
   Ethanol + Nicotinamide adenine dinucleotide ⇌ Acetaldehyde + proton + Nicotinamide adenine dinucleotide - reduced  (cytosol)
   Genes: (ECMP02101711_RS16590 or ECMP02101711_RS21120 or WP_000855625.1 or ECMP02101711_RS15490 or ECMP02101711_RS04380 or WP_001058802.1 or ECMP02101711_RS00970) or (WP_000855625.1 or ECMP02101711_RS21120 or ECMP02101711_RS16590 or ECMP02101711_RS00970 or WP_001058802.1 or ECMP02101711_RS15490 or ECMP02101711_RS04380)

21. Aldehyde Dehydrogenase (Acetaldehyde, NAD) (ALDD2x), EC 1.2.1.3, 1.2.1.5
   Acetaldehyde + Water + Nicotinamide adenine dinucleotide → Acetate + 2 proton + Nicotinamide adenine dinucleotide - reduced  (cytosol)
   Genes: WP_000153502.1 or WP_001075690.1 or WP_001359414.1 or WP_000115944.1

22. Acetyl Coenzyme A Synthetase (ACS), EC 6.2.1.1
   Acetate + ATP + Coenzyme A → Acetyl-CoA + AMP + Diphosphate  (cytosol)
   Genes: ECMP02101711_RS01935 or WP_000078239.1

23. pyruvate dehydrogenase (dihydrolipoamide) reversible (PDHbr), EC 2.3.1.12
   S-Acetyldihydrolipoamide + Coenzyme A ⇌ Acetyl-CoA + dihydrolipoamide  (cytosol)
   Genes: ECMP02101711_RS21720

24. pyruvate dehydrogenase (dihydrolipoamide dehydrogenase) (PDHc), EC 1.8.1.4
   dihydrolipoamide + Nicotinamide adenine dinucleotide → proton + lipoamide + Nicotinamide adenine dinucleotide - reduced  (cytosol)
   Genes: ECMP02101711_RS21715 or ECMP02101711_RS21715

25. aldehyde dehydrogenase D glyceraldehyde NAD (ALDD8x)
   D-Glyceraldehyde + Water + Nicotinamide adenine dinucleotide → D-glycerate + 2 proton + Nicotinamide adenine dinucleotide - reduced  (cytosol)
   Genes: WP_001075690.1 or WP_000153502.1 or WP_001359414.1 or WP_000115944.1

26. 6-phospho-beta-glucosidase (BGLA1), EC 3.2.1.86
   6-Phospho-beta-D-glucosyl-(1,4)-D-glucose + Water → D-Glucose 6-phosphate + D-glucose  (cytosol)
   Genes: (ECMP02101711_RS03580 or WP_000110363.1 or WP_001410054.1 or ECMP02101711_RS07940 or WP_001687900.1) or (WP_001687900.1 or ECMP02101711_RS07940 or WP_000110363.1 or WP_001410054.1 or ECMP02101711_RS03580)

27. aldose 1-epimerase (glucose), reversible (GALM1r), EC 5.1.3.3
   beta D-glucose ⇌ D-glucose  (cytosol)
   Genes: (WP_001410830.1 or ECMP02101711_RS19140 or WP_001685743.1) or ECMP02101711_RS19125

28. Hexokinase (D-Glucose:ATP) (HEX1), EC 2.7.1.1, 2.7.1.2
   ATP + D-glucose → ADP + D-Glucose 6-phosphate + proton  (cytosol)
   Genes: ECMP02101711_RS10730 or WP_000170346.1

29. Enolase (ENO), EC 4.2.1.11
   D-Glycerate 2-phosphate ⇌ Water + Phosphoenolpyruvate  (cytosol)
   Genes: 1116065.3.3149_3.peg

30. Pyruvate Kinase (PYK), EC 2.7.1.40
   ADP + proton + Phosphoenolpyruvate → ATP + Pyruvate  (cytosol)
   Genes: 1116065.3.1850_36.peg or 1116065.3.2090_36.peg

31. L-Lactate Dehydrogenase (LDH_L), EC 1.1.1.27
   L-lactate + Nicotinamide adenine dinucleotide ⇌ proton + Nicotinamide adenine dinucleotide - reduced + Pyruvate  (cytosol)
   Genes: ECMP02101711_RS04285 or ECMP02101711_RS04285

32. phosphoenolpyruvate synthase (PPS), EC 2.7.9.2
   ATP + Water + Pyruvate → AMP + 2 proton + Phosphoenolpyruvate + hydrogenphosphate  (cytosol)
   Genes: ECMP02101711_RS14325 or WP_001409977.1

33. fructose-1-phosphate kinase (FRUK), EC 2.7.1.56
   ATP + D-Fructose 1-phosphate → ADP + D-Fructose 1,6-bisphosphate + proton  (cytosol)
   Genes: (unknown gene and (ECMP02101711_RS11730 or WP_000091263.1)) or (WP_001427167.1 or ECMP02101711_RS19135)

34. Glucose-1-phosphatase, irreversible (G1PPi)
   D-Glucose 1-phosphate + Water → D-glucose + hydrogenphosphate  (cytosol)
   Genes: ECMP02101711_RS17655

35. glucose-1-phosphate adenylyltransferase (GLGC), EC 2.7.7.27
   ATP + D-Glucose 1-phosphate + proton → ADP alpha-D-glucoside(2-) + Diphosphate  (cytosol)
   Genes: (WP_000253975.1 or ECMP02101711_RS05170) and unknown gene

36. ATPD-glucose 6-phosphotransferase (HEXb), EC 2.7.1.1
   ATP + beta D-glucose → ADP + beta-D-glucose 6-phosphate + proton  (cytosol)
   Genes: ECMP02101711_RS10730 or WP_000170346.1

37. 3-Phospho-D-erythronate hydro-lyase (PEHL)
   3-Phospho-D-erythronate ⇌ Water + Phosphoenol-4-deoxy-3-tetrulosonate  (cytosol)
   Genes: ECMP02101711_RS11280 or WP_001410598.1

38. Phosphofructokinase (PFK_2), EC 2.7.1.11
   ATP + D-Tagatose 6-phosphate → ADP + proton + D-Tagatose 1,6-biphosphate  (cytosol)
   Genes: (unknown gene and (ECMP02101711_RS11730 or WP_000091263.1)) or ECMP02101711_RS02655 or (ECMP02101711_RS19135 or WP_001427167.1)